Transport [c, n] in Saccharomyces cerevisiae S288C
Subsystem of Model Exported from COBRA Toolbox (hongzhonglu/yeast_GEM_multi_omics_analysis), a genome-scale metabolic model of Saccharomyces cerevisiae S288C. It holds 49 reactions.

- myo-inositol 1,3,4,5,6-pentakisphosphate (s_1156) <=> myo-inositol 1,3,4,5,6-pentakisphosphate (s_1157) in the cytoplasm. 1D-myo-inositol 1,3,4,5,6-pentakisphosphate diffusion, no gene assigned.
- 2-oxoglutarate (s_0180) <=> 2-oxoglutarate (s_0183) in the cytoplasm. 2-oxoglutarate transport, no gene assigned.
- acetate (s_0362) <=> acetate (s_0366) in the cytoplasm. acetate transport, no gene assigned.
- acetyl-CoA (s_0373) <=> acetyl-CoA (s_0377) in the cytoplasm. acetyl-CoA transport, no gene assigned.
- ADP (s_0394) <=> ADP (s_0398) in the cytoplasm. ADP transport, no gene assigned.
- AMP (s_0425) <=> AMP (s_0423) in the cytoplasm. AMP transport, no gene assigned.
- ATP (s_0434) <=> ATP (s_0438) in the cytoplasm. ATP diffusion, no gene assigned.
- bicarbonate (s_0445) <=> bicarbonate (s_0448) in the cytoplasm. bicarbonate transport, no gene assigned.
- CDP (s_0467) <=> CDP (s_0468) in the cytoplasm. CDP transport, no gene assigned.
- carbon dioxide (s_0461) <=> carbon dioxide (s_0456) in the cytoplasm. CO2 transport, no gene assigned.
- coenzyme A (s_0529) <=> coenzyme A (s_0533) in the cytoplasm. coenzyme A transport, no gene assigned.
- dADP (s_0582) <=> dADP (s_0583) in the cytoplasm. dADP transport, no gene assigned.
- dCDP (s_0587) <=> dCDP (s_0588) in the cytoplasm. dCDP transport, no gene assigned.
- deamido-NAD(+) (s_0591) <=> deamido-NAD(+) (s_0593) in the cytoplasm. deamino-NAD+ diffusion, no gene assigned.
- dGDP (s_0613) <=> dGDP (s_0614) in the cytoplasm. dGDP transport, no gene assigned.
- dUDP (s_0652) <=> dUDP (s_0653) in the cytoplasm. dUDP diffusion, no gene assigned.
- dUMP (s_0654) <=> dUMP (s_0655) in the cytoplasm. dUMP transport, no gene assigned.
- GDP (s_0739) <=> GDP (s_0742) in the cytoplasm. GDP transport, no gene assigned.
- H+ (s_0794) <=> H+ (s_0800) in the cytoplasm. H+ diffusion, no gene assigned.
- hydrogen peroxide (s_0837) <=> hydrogen peroxide (s_0839) in the cytoplasm. hydrogen peroxide transport, no gene assigned.
- myo-inositol hexakisphosphate (s_1158) <=> myo-inositol hexakisphosphate (s_1159) in the cytoplasm. inositol hexakisphosphate transport, no gene assigned.
- L-glutamate (s_0991) <=> L-glutamate (s_0994) in the cytoplasm. L-glutamate transport, no gene assigned.
- L-glutamine (s_0999) <=> L-glutamine (s_1001) in the cytoplasm. L-glutamine transport, no gene assigned.
- nicotinamide (s_1216) <=> nicotinamide (s_1217) in the cytoplasm. nicotinamide diffusion, no gene assigned.
- NMN (s_1224) <=> NMN (s_1227) in the cytoplasm. NMN transport, no gene assigned.
- UMP (s_1545) <=> UMP (s_1548) in the cytoplasm. UMP transport, no gene assigned.
- H2O (s_0803) <=> H2O (s_0808) in the cytoplasm. water diffusion, no gene assigned.
- 1-phosphatidyl-1D-myo-inositol 4,5-bisphosphate (1-16:0, 2-16:1) (s_3400) <=> 1-phosphatidyl-1D-myo-inositol 4,5-bisphosphate (1-16:0, 2-16:1) (s_3496) in the cytoplasm. 1-phosphatidyl-1D-myo-inositol 4,5-bisphosphate (1-16:0, 2-16:1) transport, nucleus-cytoplasm, no gene assigned.
- 1-phosphatidyl-1D-myo-inositol 4,5-bisphosphate (1-16:1, 2-16:1) (s_3401) <=> 1-phosphatidyl-1D-myo-inositol 4,5-bisphosphate (1-16:1, 2-16:1) (s_3499) in the cytoplasm. 1-phosphatidyl-1D-myo-inositol 4,5-bisphosphate (1-16:1, 2-16:1) transport, nucleus-cytoplasm, no gene assigned.
- 1-phosphatidyl-1D-myo-inositol 4,5-bisphosphate (1-18:0, 2-16:1) (s_3402) <=> 1-phosphatidyl-1D-myo-inositol 4,5-bisphosphate (1-18:0, 2-16:1) (s_3501) in the cytoplasm. 1-phosphatidyl-1D-myo-inositol 4,5-bisphosphate (1-18:0, 2-16:1) transport, nucleus-cytoplasm, no gene assigned.
- 1-phosphatidyl-1D-myo-inositol 4,5-bisphosphate (1-18:1, 2-16:1) (s_3403) <=> 1-phosphatidyl-1D-myo-inositol 4,5-bisphosphate (1-18:1, 2-16:1) (s_3503) in the cytoplasm. 1-phosphatidyl-1D-myo-inositol 4,5-bisphosphate (1-18:1, 2-16:1) transport, nucleus-cytoplasm, no gene assigned.
- 1-phosphatidyl-1D-myo-inositol 4,5-bisphosphate (1-16:0, 2-18:1) (s_3404) <=> 1-phosphatidyl-1D-myo-inositol 4,5-bisphosphate (1-16:0, 2-18:1) (s_3505) in the cytoplasm. 1-phosphatidyl-1D-myo-inositol 4,5-bisphosphate (1-16:0, 2-18:1) transport, nucleus-cytoplasm, no gene assigned.
- 1-phosphatidyl-1D-myo-inositol 4,5-bisphosphate (1-16:1, 2-18:1) (s_3405) <=> 1-phosphatidyl-1D-myo-inositol 4,5-bisphosphate (1-16:1, 2-18:1) (s_3507) in the cytoplasm. 1-phosphatidyl-1D-myo-inositol 4,5-bisphosphate (1-16:1, 2-18:1) transport, nucleus-cytoplasm, no gene assigned.
- 1-phosphatidyl-1D-myo-inositol 4,5-bisphosphate (1-18:0, 2-18:1) (s_3406) <=> 1-phosphatidyl-1D-myo-inositol 4,5-bisphosphate (1-18:0, 2-18:1) (s_3509) in the cytoplasm. 1-phosphatidyl-1D-myo-inositol 4,5-bisphosphate (1-18:0, 2-18:1) transport, nucleus-cytoplasm, no gene assigned.
- 1-phosphatidyl-1D-myo-inositol 4,5-bisphosphate (1-18:1, 2-18:1) (s_3407) <=> 1-phosphatidyl-1D-myo-inositol 4,5-bisphosphate (1-18:1, 2-18:1) (s_3511) in the cytoplasm. 1-phosphatidyl-1D-myo-inositol 4,5-bisphosphate (1-18:1, 2-18:1) transport, nucleus-cytoplasm, no gene assigned.
- diglyceride (1-16:0, 2-16:1) (s_3513) <=> diglyceride (1-16:0, 2-16:1) (s_3497) in the cytoplasm. diglyceride (1-16:0, 2-16:1) transport, nucleus-cytoplasm, no gene assigned.
- diglyceride (1-16:1, 2-16:1) (s_3514) <=> diglyceride (1-16:1, 2-16:1) (s_3500) in the cytoplasm. diglyceride (1-16:1, 2-16:1) transport, nucleus-cytoplasm, no gene assigned.
- diglyceride (1-18:0, 2-16:1) (s_3515) <=> diglyceride (1-18:0, 2-16:1) (s_3502) in the cytoplasm. diglyceride (1-18:0, 2-16:1) transport, nucleus-cytoplasm, no gene assigned.
- diglyceride (1-18:1, 2-16:1) (s_3516) <=> diglyceride (1-18:1, 2-16:1) (s_3504) in the cytoplasm. diglyceride (1-18:1, 2-16:1) transport, nucleus-cytoplasm, no gene assigned.
- diglyceride (1-16:0, 2-18:1) (s_3517) <=> diglyceride (1-16:0, 2-18:1) (s_3506) in the cytoplasm. diglyceride (1-16:0, 2-18:1) transport, nucleus-cytoplasm, no gene assigned.
- diglyceride (1-16:1, 2-18:1) (s_3518) <=> diglyceride (1-16:1, 2-18:1) (s_3508) in the cytoplasm. diglyceride (1-16:1, 2-18:1) transport, nucleus-cytoplasm, no gene assigned.
- diglyceride (1-18:0, 2-18:1) (s_3519) <=> diglyceride (1-18:0, 2-18:1) (s_3510) in the cytoplasm. diglyceride (1-18:0, 2-18:1) transport, nucleus-cytoplasm, no gene assigned.
- diglyceride (1-18:1, 2-18:1) (s_3520) <=> diglyceride (1-18:1, 2-18:1) (s_3512) in the cytoplasm. diglyceride (1-18:1, 2-18:1) transport, nucleus-cytoplasm, no gene assigned.
- ADP-ribose (s_3761) <=> ADP-ribose (s_0402) in the cytoplasm. ADP-ribose transport, no gene assigned. added after Gapfilling (PR #185); unknown transporter
- UDP (s_1538) <=> UDP (s_1540) in the cytoplasm. UDP transport, no gene assigned. added after Gapfilling (PR #185); unknown transporter
- TRX1 disulphide (s_1620) <=> TRX1 disulphide (s_1622) in the cytoplasm. TRX1 disulphide transport, no gene assigned.
- (R)-acetoin (s_0020) + H+ (s_0794) <=> H+ (s_0800) + (R)-acetoin (s_3751) in the cytoplasm. (R)-acetoin transport, no gene assigned. added after Gapfilling (PR #185); unknown transporter
- S-adenosyl-L-methionine (s_1416) <=> S-adenosyl-L-methionine (s_3818) in the cytoplasm. S-adenosyl-L-methionine transport, no gene assigned.
- H+ (s_0794) + polyphosphate (s_4018) <=> H+ (s_0800) + polyphosphate (s_4292) in the cytoplasm. polyphosphate transport, c-n, no gene assigned. Volatile esters and polyphosphate curation (PR #337)